Generated by homology with MetaCyc database (JunGeng/Microbiota-D3): L-lysine biosynthesis VI
Organism: an organism or community that the file does not name
7 reactions and 13 genes.

reaction | equation | compartment | EC | gene rule | PMID
4-hydroxy-tetrahydrodipicolinate synthase | L-aspartate 4-semialdehyde + pyruvate -> (2S,4S)-4-hydroxy-2,3,4,5-tetrahydrodipicolinate + H+ + H2O | system | 4.3.3.7 | WP_002574463.1 or WP_002575126.1 or WP_002575465.1 or WP_002577116.1 or WP_002578185.1 | 20503968
4-hydroxy-tetrahydrodipicolinate reductase | (2S,4S)-4-hydroxy-2,3,4,5-tetrahydrodipicolinate + NADH-P-OR-NOP + H+ -> (S)-2,3,4,5-tetrahydrodipicolinate + NAD(P)+ + H2O | system | 1.17.1.8 | WP_002574464.1 | 4378965
L,L-diaminopimelate aminotransferase | 2-oxoglutarate + L,L-diaminopimelate <-> (S)-2,3,4,5-tetrahydrodipicolinate + L-glutamate + H+ + H2O | system | 2.6.1.83 | WP_002578023.1 | -
diaminopimelate epimerase | L,L-diaminopimelate <-> meso-diaminopimelate | system | 5.1.1.7 | WP_002565435.1 or WP_002578022.1 | -
diaminopimelate decarboxylase | meso-diaminopimelate + H+ -> CO2 + L-lysine | system | 4.1.1.20 | WP_002571740.1 | -
aspartate kinase;aspartokinase | ATP + L-aspartate -> ADP + L-aspartyl-4-phosphate | system | 2.7.2.4 | WP_002574372.1 or WP_002577518.1 | -
aspartate semialdehyde dehydrogenase;aspartate-beta-semialdehyde dehydrogenase;aspartate-semialdehyde dehydrogenase | L-aspartate 4-semialdehyde + NADP+ + phosphate <-> L-aspartyl-4-phosphate + NADPH + H+ | system | 1.2.1.11 | WP_002564361.1 | -

Genes: WP_002574463.1, WP_002575126.1, WP_002575465.1, WP_002577116.1, WP_002578185.1, WP_002565435.1, WP_002578022.1, WP_002571740.1, WP_002574464.1, WP_002574372.1, WP_002577518.1, WP_002564361.1, WP_002578023.1